AGORA2 Enterococcus faecalis TX4244: Starch and sucrose metabolism
Organism: Enterococcus faecalis TX4244
14 reactions and 24 genes.

- cellobiose + H2O => 2 D-glucose in the cytosol. 1,4-beta-D-Glucan glucohydrolase (EC 3.2.1.21), encoded by HMPREF9497_RS09315 or HMPREF9497_RS09290 or HMPREF9497_RS10820 or WP_002388949.1 or HMPREF9497_RS08810.
- 2 D-Glucose 1-phosphate + H+ <=> Alpha-D-Glucose 1,6-bisphosphate + D-glucose in the cytosol. D Glucose 1 phosphate D glucose 1 phosphate 6 phosphotransferase, encoded by WP_002394673.1.
- H2O + alpha-Methyl-D-glucoside <=> D-glucose + methanol in the cytosol. beta-glucosidase (methyl-alpha-D-glucoside) (EC 3.2.1.21), encoded by WP_002388949.1 or HMPREF9497_RS08810 or HMPREF9497_RS09315 or HMPREF9497_RS09290 or HMPREF9497_RS10820.
- H2O + beta-Methylglucoside <=> D-glucose + methanol in the cytosol. beta-glucosidase (EC 3.2.1.21), encoded by HMPREF9497_RS09315 or HMPREF9497_RS09290 or HMPREF9497_RS10820 or WP_002388949.1 or HMPREF9497_RS08810.
- Maltose + phosphate <=> beta D-Glucose 1-phosphate + D-glucose in the cytosol. Maltose phosphorylase (EC 2.4.1.8), encoded by (HMPREF9497_RS08480 or WP_002355845.1) and unknown gene.
- phosphate + Trehalose <=> beta D-Glucose 1-phosphate + D-glucose in the cytosol. alpha,alpha-Trehalose:orthophosphate beta-D-glucosyltransferase (EC 2.4.1.64), encoded by unknown gene and (WP_002355845.1 or HMPREF9497_RS08480).
- 2 Sucrose <=> 1F-beta-D-Fructosylsucrose + D-glucose in the cytosol. Sucrose:sucrose 1F-beta-D-fructosyltransferase, encoded by HMPREF9497_RS05455 or WP_002356538.1.
- H2O + Sucrose 6-phosphate => D-Fructose + D-Glucose 6-phosphate in the cytosol. beta-fructofuranosidase (EC 3.2.1.26), no gene assigned.
- phosphate + alpha,alpha-Trehalose 6-phosphate <=> D-Glucose 1-phosphate + D-Glucose 6-phosphate in the cytosol. trehalose 6-phosphate:phosphate b-D-glucosyltransferase (EC 2.4.1.216), encoded by HMPREF9497_RS15765.
- 3-Phospho-D-glyceroyl phosphate + D-Glucose 1-phosphate => 3-Phospho-D-glycerate + Alpha-D-Glucose 1,6-bisphosphate in the cytosol. 3 phospho D glyceroyl phosphate alpha D glucose 1 phosphate 6 phosphotransferase, encoded by HMPREF9497_RS08935.
- H2O + Maltose => 2 D-glucose in the cytosol. Alpha-Glucosidase (EC 3.2.1.20), encoded by (WP_002385902.1 or WP_002394559.1 or WP_002394410.1 or WP_002365582.1 or HMPREF9497_RS09935) or HMPREF9497_RS11855 or WP_002394489.1.
- H2O + Maltose 6-phosphate => D-Glucose 6-phosphate + D-glucose in the cytosol. maltose-6-phosphate hydrolase (EC 3.2.1.122), no gene assigned.
- Acetyl-CoA + Maltose <=> Acetyl-maltose + CoA in the cytosol. maltose O-acetyltransferase (EC 2.3.1.79), encoded by WP_002363448.1 or HMPREF9497_RS16170 or HMPREF9497_RS04715 or HMPREF9497_RS12680.
- H2O + alpha,alpha-Trehalose 6-phosphate => D-Glucose 6-phosphate + D-glucose in the cytosol. trehalose-6-phosphate hydrolase (EC 3.2.1.93), encoded by HMPREF9497_RS12260.

Genes: HMPREF9497_RS09315, HMPREF9497_RS09290, HMPREF9497_RS10820, WP_002388949.1, HMPREF9497_RS08810, HMPREF9497_RS08935, WP_002394673.1, WP_002385902.1, WP_002394559.1, WP_002394410.1, WP_002365582.1, HMPREF9497_RS09935, HMPREF9497_RS11855, WP_002394489.1, WP_002363448.1, HMPREF9497_RS16170, HMPREF9497_RS04715, HMPREF9497_RS12680, HMPREF9497_RS08480, WP_002355845.1, HMPREF9497_RS05455, WP_002356538.1, HMPREF9497_RS12260, HMPREF9497_RS15765